bin_19 (hariszaf/microbetag): Anaplerotic Reactions
Organism: an organism or community that the file does not name
3 reactions and 2 genes.
The model file names no subsystems; reactions are grouped by the subsystem or pathway that their identifiers have in BiGG, VMH, KEGG or MetaCyc, so a group may be only a fragment of its pathway.

1. Inorganic diphosphatase (PPA), EC 3.6.1.1
   H2O + Diphosphate => H+ + 2 Phosphate  (cytosol)
   Genes: bin_19_peg_749

2. Inorganic triphosphatase (PPA2), EC 3.6.1.25
   H2O + Inorganic triphosphate => H+ + Phosphate + Diphosphate  (cytosol)
   Genes: bin_19_peg_749

3. Phosphoenolpyruvate carboxykinase (PPCK), EC 4.1.1.49
   ATP + Oxaloacetate => ADP + CO2 + Phosphoenolpyruvate  (cytosol)
   Genes: bin_19_peg_2774

Genes: bin_19_peg_749, bin_19_peg_2774